One subsystem of SRR9274664.asm1 (Gibbons-Lab/2021_microbiome_course_data), a genome-scale metabolic model of an organism or community that the file does not name: 4 reactions and 8 genes.
The model file names no subsystems; reactions are grouped by the subsystem or pathway that their identifiers have in BiGG, VMH, KEGG or MetaCyc, so a group may be only a fragment of its pathway.

reaction | equation | compartment | EC | gene rule | PMID
FRD5 | Fumarate + Menaquinol 6 => Menaquinone 6 + Succinate | cytosol | 1.3.99.1 | - | -
2-oxoglutarate synthase (rev) | 2-Oxoglutarate + CoA + Oxidized ferredoxin => H+ + CO2 + Reduced ferredoxin + Succinyl-CoA | cytosol | 1.2.7.3 | k141_9_162 and k141_9_163 | -
Pyruvate carboxylase | ATP + Bicarbonate + Pyruvate => ADP + H+ + Oxaloacetate + Phosphate | cytosol | 6.4.1.1 | k141_16_103 or k141_16_104 or k141_38_126 | -
Pyruvate dehydrogenase (dihydrolipoamide dehydrogenase) reversible | Dihydrolipoamide + NAD+ => H+ + Lipoamide + NADH | cytosol | 1.8.1.4 | k141_15_41 or k141_16_81 or k141_31_30 | -

Subsystem: TCA cycle